One subsystem of Cucumber (AsaLap/PlantGEMs), a genome-scale metabolic model of an organism or community that the file does not name: 4 reactions and 3 genes.

reaction | equation | compartment | EC | gene rule | PMID
LIP2 (LIPOYLTRANSFERASE 2) | Apoprotein + Octanoyl-[acp] → Protein N6-(octanoyl)lysine + Acyl-carrier protein | cytosol | 2.3.1.181 | CsGy1G029350.1 | -
LIP1 (LIPOIC ACID SYNTHASE 1); lipoic acid synthase | Protein N6-(octanoyl)lysine + 2 Sulfur + 2 S-Adenosyl-L-methionine → Protein N6-(lipoyl)lysine + 2 L-Methionine + 2 5'-Deoxyadenosine | cytosol | 2.8.1.8 | CsGy7G004020.1 or CsGy5G019920.1 or CsGy5G019920.1 or CsGy7G004020.1 | -
LIP1 (LIPOIC ACID SYNTHASE 1); lipoic acid synthase | Octanoyl-[acp] + 2 Sulfur + 2 S-Adenosyl-L-methionine → Lipoyl-[acp] + 2 L-Methionine + 2 5'-Deoxyadenosine | cytosol | 2.8.1.8 | CsGy7G004020.1 or CsGy5G019920.1 or CsGy5G019920.1 or CsGy7G004020.1 | -
LIP2 (LIPOYLTRANSFERASE 2) | Lipoyl-[acp] + Apoprotein → Protein N6-(lipoyl)lysine + Acyl-carrier protein | cytosol | 2.3.1.181 | CsGy1G029350.1 | -

Subsystem: Lipoic acid metabolism